A KEGG organism pathway
Organism: Coccidioides immitis (Eukaryotes > Fungi > Ascomycetes > Eurotiomycetes)
Derived from the reference map by orthology, which does not show that the pathway is active here.

[Reaction sequence 1]
(1) Sulfate => Adenylyl sulfate. ATP + Sulfate <=> Diphosphate + Adenylyl sulfate (R00529, EC 2.7.7.4). Catalysed by sulfate adenylyltransferase: CIMG_00454.
(2) Adenylyl sulfate => 3'-Phosphoadenylyl sulfate. ATP + Adenylyl sulfate <=> ADP + 3'-Phosphoadenylyl sulfate (R00509, EC 2.7.1.25). Catalysed by adenylylsulfate kinase: CIMG_06918.
(3) 3'-Phosphoadenylyl sulfate => Sulfite. Thioredoxin + 3'-Phosphoadenylyl sulfate <=> Thioredoxin disulfide + Sulfite + Adenosine 3',5'-bisphosphate (R02021, EC 1.8.4.8). Catalysed by phosphoadenosine phosphosulfate reductase: CIMG_00456.
(4) Sulfite => Hydrogen sulfide. Hydrogen sulfide + 3 NADP+ + 3 H2O <=> Sulfite + 3 NADPH + 3 H+ (R00858, EC 1.8.1.2). Catalysed by sulfite reductase (NADPH) flavoprotein alpha-component: CIMG_01331; sulfite reductase (NADPH) hemoprotein beta-component: CIMG_00269.

[Further reactions]
  Hydrogen sulfide => L-Cysteine. O-Acetyl-L-serine + Hydrogen sulfide <=> L-Cysteine + Acetate (R00897, EC 2.5.1.47). Catalysed by cysteine synthase: CIMG_04274, CIMG_06430; O-acetylhomoserine/O-acetylserine sulfhydrylase: CIMG_06302.

The pathway described above: Sulfur cycle - Coccidioides immitis
KEGG pathway cim01320
Class: Pathway map

[Modules complete in this genome]
  Assimilatory sulfate reduction, sulfate => H2S (M00176)
